Pyrimidine synthesis in Acinetobacter baumannii AB 1650 8
Subsystem of AGORA2 Acinetobacter baumannii AB 1650 8, a genome-scale metabolic model of Acinetobacter baumannii AB 1650 8, version 2.01. It holds 9 reactions and 17 genes.

1. Carbamoyl-Phosphate Synthase (Glutamine-Hydrolysing) (CBPS), EC 6.3.5.5
   2 ATP + L-glutamine + H2O + Bicarbonate => 2 ADP + Carbamoyl phosphate + L-glutamate + 2 H+ + phosphate  (cytosol)
   Genes: 1221250.3.2196_1.peg or 1221250.3.2197_4.peg

2. aspartate carbamoyltransferase (ASPCT), EC 2.1.3.2
   L-aspartate + Carbamoyl phosphate => N-Carbamoyl-L-aspartate + H+ + phosphate  (cytosol)
   Genes: 1221250.3.2756_5.peg

3. Dihydroorotase (DHORTS), EC 3.5.2.3
   (S)-dihydroorotate + H2O <=> N-Carbamoyl-L-aspartate + H+  (cytosol)
   Genes: 1221250.3.200_6.peg or 1221250.3.2757_6.peg

4. CTP Synthase (Glutamine) (CTPS2), EC 6.3.4.2
   ATP + L-glutamine + H2O + UTP => ADP + CTP + L-glutamate + 2 H+ + phosphate  (cytosol)
   Genes: 1221250.3.1469_19.peg

5. dihydoorotic acid dehydrogenase (quinone8) (DHORD2), EC 1.3.5.2
   (S)-dihydroorotate + Ubiquinone-8 => Orotate + Ubiquinol-8  (cytosol)
   Genes: 1221250.3.1359_7.peg

6. Orotidine-5-phosphate pyrophosphate phosphoribosyltransferase (OROTPT), EC 2.4.2.10
   Orotate + 5-Phospho-alpha-D-ribose 1-diphosphate => Orotidine 5-phosphate + Diphosphate  (cytosol)
   Genes: 1221250.3.2146_13.peg

7. Orotidine-5-Phosphate Decarboxylase (OMPDC), EC 4.1.1.23
   H+ + Orotidine 5-phosphate => CO2 + UMP  (cytosol)
   Genes: 1221250.3.2990_14.peg

8. dihydroorotic acid (menaquinone-8) (DHORD5), EC 1.3.5.2
   (S)-dihydroorotate + Menaquinone 8 => Menaquinol 8 + Orotate  (cytosol)
   Genes: 1221250.3.1359_7.peg

9. yUMP synthetase (YUMPS), EC 4.2.1.70
   alpha-D-Ribose 5-phosphate + uracil <=> H2O + Pseudouridine 5-phosphate  (cytosol)
   Genes: ((B746_RS0109955 or B746_RS0109825) and B746_RS0102770) or (unknown gene and B746_RS0105580 and (B746_RS0108985 or B746_RS0114640) and B746_RS0105440 and unknown gene and B746_RS0115690)